One subsystem of 39778.224 (emmamglass/Bacterial_Pathogens_GENRE_Database), a genome-scale metabolic model of Veillonella dispar: 14 reactions and 13 genes.
The model file names no subsystems; reactions are grouped by the subsystem or pathway that their identifiers have in BiGG, VMH, KEGG or MetaCyc, so a group may be only a fragment of its pathway.
Gene identifiers with a prefix, such as vdn:NCTC11831_01937, appear to be sequence matches in KEGG and can belong to other species.

1. chitobiose N-acetylglucosaminohydrolase, EC 3.2.1.52
   Chitobiose + H2O ⇌ 2 N-Acetyl-beta-D-glucosamine  (cytosol)
   Genes: vdn:NCTC11831_01937 or abra:BN85314460 or vdn:NCTC11831_01985

2. UDP-N-acetylmuramate:NADP+ oxidoreductase, EC 1.1.1.158, 1.3.1.98
   UDP-MurNAc + NADP ⇌ NADPH + H+ + UDP-N-acetylglucosamine enolpyruvate  (cytosol)
   Genes: vdn:NCTC11831_00497

3. UDP-N-acetylmuramate:NADP+ oxidoreductase, EC 1.1.1.158, 1.3.1.98
   UDP-MurNAc + NAD ⇌ NADH + H+ + UDP-N-acetylglucosamine enolpyruvate  (cytosol)
   Genes: vdn:NCTC11831_00497

4. Phosphoglucosamine Mutase, EC 5.4.2.10
   D-Glucosamine phosphate ⇌ D-Glucosamine1-phosphate  (cytosol)
   Genes: vdn:NCTC11831_00281

5. Glucosamine-1-Phosphate N-Acetyltransferase, EC 2.3.1.157
   Acetyl-CoA + D-Glucosamine1-phosphate → CoA + H+ + N-Acetyl-D-glucosamine1-phosphate  (cytosol)
   Genes: vdn:NCTC11831_01331

6. Udp-N-Acetylglucosamine Diphosphorylase, EC 2.7.7.23
   N-Acetyl-D-glucosamine1-phosphate + UTP ⇌ PPi + UDP-N-acetylglucosamine  (cytosol)
   Genes: vdn:NCTC11831_01331

7. UDP-N-acetyl-D-glucosamine 2-epimerase, EC 5.1.3.14
   UDP-N-acetylglucosamine ⇌ UDP-N-acetyl-D-mannosamine  (cytosol)
   Genes: vdn:NCTC11831_01668

8. Phosphoenolpyruvate:Udp-N-Acetyl-D-Glucosamine 1-Carboxyvinyl-Transferase, EC 2.5.1.7
   UDP-N-acetylglucosamine + Phosphoenolpyruvate → UDP-N-acetylglucosamine enolpyruvate + Phosphate  (cytosol)
   Genes: vdn:NCTC11831_01423

9. Udp-N-Acetylglucosamine Hydro-Lyase (Inverting; Udp-2-Acetamido-2,6-Dideoxy-Beta-L-Arabino-Hexos-4-Ulose-Forming), EC 4.2.1.115
   UDP-N-acetylglucosamine → UDP-2-acetamido-2,6-dideoxy-beta-L-arabino-4-hexulose + H2O  (cytosol)
   Genes: hmu:Hmuk_1471

10. Udp-4-Deoxy-4-Formamido-L-Arabinose:Undecaprenyl-Phosphate 4-Deoxy-4-Formamido-L-Arabinosyltransferase, EC 2.4.2.-, 2.7.8.30
   UDP-L-Ara4FN + H+ + Undecaprenylphosphate ⇌ Undecaprenyl phosphate alpha-L-Ara4FN + UDP  (cytosol)
   Genes: gpi:GPICK_12615

11. rxn07474, EC 2.6.1.87, 2.6.1.92
   UDP-L-Ara4O + L-Glutamate ⇌ UDP-L-Ara4N + 2-Oxoglutarate  (cytosol)
   Genes: bbm:BN115_0139

12. [1,4-(N-Acetyl-beta-D-glucosaminyl)]n glycanohydrolase, EC 3.2.1.14
   H2O ⇌ N-Acetyl-D-glucosaminide  (cytosol)
   Genes: aqa:D1815_03540

13. [1,4-(N-Acetyl-beta-D-glucosaminyl)]n glycanohydrolase, EC 3.2.1.14
   H2O → N-Acetyl-beta-D-glucosamine  (cytosol)
   Genes: aqa:D1815_03540

14. N-Acetylmuramate 6-Phosphate Hydro-Lyase (N-Acetyl-D-Glucosamine 6-Phosphate Forming), EC 4.2.1.126
   2-acetamido-3-O-[(1R)-1-carboxylatoethyl]-2-deoxy-6-O-phosphonato-beta-D-glucopyranose + H2O ⇌ N-Acetyl-D-glucosamine 6-phosphate + D-Lactate  (cytosol)
   Genes: fro:AALO17_25360

Genes: vdn:NCTC11831_01937, abra:BN85314460, vdn:NCTC11831_01985, vdn:NCTC11831_01668, vdn:NCTC11831_01423, vdn:NCTC11831_00497, vdn:NCTC11831_00281, vdn:NCTC11831_01331, gpi:GPICK_12615, hmu:Hmuk_1471, bbm:BN115_0139, aqa:D1815_03540, fro:AALO17_25360

Subsystem: Amino sugar and nucleotide sugar metabolism